# Cardiolipin Biosynthesis CL(22:6(4Z,7Z,10Z,13Z,16Z,19Z)/22:6(4Z,7Z,10Z,13Z,16Z,19Z)/22:5(4Z,7Z,10Z,13Z,16Z)/18:4(6Z,9Z,12Z,15Z)) (SMP0344953)

Organism: Mus musculus
Category: Metabolite Pathway / Metabolic

## Summary
Cardiolipin (CL) is an important component of the inner mitochondrial membrane where it constitutes about 20% of the total lipid composition. It is essential for the optimal function of numerous enzymes that are involved in mitochondrial energy metabolism (Wikipedia). Cardiolipin biosynthesis occurs mainly in the mitochondria, but there also exists an alternative synthesis route for CDP-diacylglycerol that takes place in the endoplasmic reticulum. This second route may supplement this pathway. All membrane-localized enzymes are coloured dark green in the image. First, dihydroxyacetone phosphate (or glycerone phosphate) from glycolysis is used by the cytosolic enzyme glycerol-3-phosphate dehydrogenase [NAD(+)] to synthesize sn-glycerol 3-phosphate. Second, the mitochondrial outer membrane enzyme glycerol-3-phosphate acyltransferase esterifies an acyl-group to the sn-1 position of sn-glycerol 3-phosphate to form 1-acyl-sn-glycerol 3-phosphate (lysophosphatidic acid or LPA). Third, the enzyme 1-acyl-sn-glycerol-3-phosphate acyltransferase converts LPA into phosphatidic acid (PA or 1,2-diacyl-sn-glycerol 3-phosphate) by esterifying an acyl-group to the sn-2 position of the glycerol backbone. PA is then transferred to the inner mitochondrial membrane to continue cardiolipin synthesis. Fourth, magnesium-dependent phosphatidate cytidylyltransferase catalyzes the conversion of PA into CDP-diacylglycerol. Fifth, CDP-diacylglycerol--glycerol-3-phosphate 3-phosphatidyltransferase synthesizes phosphatidylglycerophosphate (PGP). Sixth, phosphatidylglycerophosphatase and protein-tyrosine phosphatase dephosphorylates PGP to form phosphatidylglycerol (PG). Last, cardiolipin synthase catalyzes the synthesis of cardiolipin by transferring a phosphatidyl group from a second CDP-diacylglycerol to PG. It requires a divalent metal cation cofactor.

## References
PMID 3027100, PMID 3755721, PMID 3015943, PMID 1721057, PMID 16682971, PMID 16141072